AGORA2 Pseudomonas aeruginosa AH16: Pyrimidine catabolism
Organism: Pseudomonas aeruginosa AH16
19 reactions and 21 genes.
Reactions are grouped by the subsystem they have in other AGORA2 strains.

1. ATP:2-deoxy-5-hydroxymethylcytidine-5-diphosphate phosphotransferase
   2-Deoxy-5-hydroxymethylcytidine-5-diphosphate + ATP <-> 2-Deoxy-5-hydroxymethylcytidine-5-triphosphate + ADP  (cytoplasm)
   Genes: WP_003092811.1

2. Cytosine Deaminase, EC 3.5.4.1
   cytosine + Water + proton -> Ammonium + uracil  (cytoplasm)
   Genes: B223_RS0103465 or WP_003084657.1

3. Dihydropyrimidinase (5, 6-Dihydrouracil), EC 3.5.2.2
   5,6-dihydrouracil + Water -> N-carbamoyl-beta-alaninate + proton  (cytoplasm)
   Genes: B223_RS0103445 or B223_RS0112490 or B223_RS0108350

4. B-Ureidopropionase, EC 3.5.1.6
   N-carbamoyl-beta-alaninate + Water + 2 proton -> beta-alanine + Carbon dioxide + Ammonium  (cytoplasm)
   Genes: B223_RS0103430

5. Dihydropyrimidinase (Dihydrothymine), EC 3.5.2.2
   5,6-dihydrothymine + Water -> 3-Ureidoisobutyrate + proton  (cytoplasm)
   Genes: B223_RS0103445 or B223_RS0108350 or B223_RS0112490

6. Beta-Ureidopropionase (D-3-Amino-Isobutanoate Forming)
   3-Ureidoisobutyrate + Water + 2 proton -> D-3-Amino-isobutanoate + Carbon dioxide + Ammonium  (cytoplasm)
   Genes: B223_RS0103430

7. Dihydrothymin Dehydrogenase (NADP), EC 1.3.1.2
   5,6-dihydrothymine + Nicotinamide adenine dinucleotide phosphate <-> proton + Nicotinamide adenine dinucleotide phosphate - reduced + Thymine  (cytoplasm)
   Genes: B223_RS0103455

8. Thymidine Phosphorylase, EC 2.4.2.2, 2.4.2.4
   hydrogenphosphate + Thymidine <-> 2-Deoxy-D-ribose 1-phosphate + Thymine  (cytoplasm)
   Genes: B223_RS0109865 or WP_006226042.1 or B223_RS0129900

9. dihydrouracil dehydrogenase (NADP) irreversible
   5,6-dihydrouracil + Nicotinamide adenine dinucleotide phosphate -> proton + Nicotinamide adenine dinucleotide phosphate - reduced + uracil  (cytoplasm)
   Genes: B223_RS0103455

10. DUTP Diphosphatase, EC 3.6.1.-, 3.6.1.23, 3.6.1.9
   dUTP + Water -> dUMP + proton + Diphosphate  (cytoplasm)
   Genes: B223_RS0102125 or WP_003098293.1 or B223_RS0128005 or WP_003113476.1

11. 5-Nucleotidase (dUMP), EC 3.1.3.5, 3.1.3.89
   dUMP + Water -> Deoxyuridine + hydrogenphosphate  (cytoplasm)
   Genes: WP_003106611.1 or B223_RS0113710

12. 5-Methylcytosine aminohydrolase, EC 3.5.4.1
   5-Methylcytosine + Water + proton -> Ammonium + Thymine  (cytoplasm)
   Genes: WP_003084657.1 or B223_RS0103465

13. 5-Nucleotidase (dCMP), EC 3.1.3.5, 3.1.3.89
   dCMP + Water -> Deoxycytidine + hydrogenphosphate  (cytoplasm)
   Genes: WP_003106611.1

14. Deoxycytidine Deaminase, EC 3.5.4.5
   Deoxycytidine + Water + proton -> Deoxyuridine + Ammonium  (cytoplasm)
   Genes: B223_RS0114410

15. 5-Nucleotidase (CMP), EC 3.1.3.5, 3.1.3.91
   CMP + Water -> Cytidine + hydrogenphosphate  (cytoplasm)
   Genes: WP_003106611.1

16. Cytidine Deaminase, EC 3.5.4.5
   Cytidine + Water + proton -> Ammonium + Uridine  (cytoplasm)
   Genes: B223_RS0114410

17. 5-Nucleotidase (dTMP), EC 3.1.3.35, 3.1.3.5, 3.1.3.89
   dTMP + Water -> hydrogenphosphate + Thymidine  (cytoplasm)
   Genes: WP_003106611.1

18. P1,P4-Bis(5-nucleosyl)-tetraphosphate nucleotidohydrolase, EC 3.6.1.17
   Water + P1,P4-Bis(5-uridyl) tetraphosphate; UppppU <-> 2 proton + UMP + UTP  (cytoplasm)
   Genes: B223_RS0102430 or B223_RS0120920 or B223_RS0119755

19. 5-Nucleotidase (UMP), EC 3.1.3.5
   Water + UMP -> hydrogenphosphate + Uridine  (cytoplasm)
   Genes: WP_003106611.1